One subsystem of Armatimonadota (hariszaf/metabolic_toy_model), a genome-scale metabolic model of an organism or community that the file does not name: 3 reactions and 2 genes.
The model file names no subsystems; reactions are grouped by the subsystem or pathway that their identifiers have in BiGG, VMH, KEGG or MetaCyc, so a group may be only a fragment of its pathway.

reaction | equation | compartment | EC | gene rule | PMID
ammonium-hydroxide:NADP+ oxidoreductase | 3 NADH + 5 H+ + Nitrite → 2 H2O + 3 NAD + NH3 | cytosol | 1.6.6.-, 1.7.1.15, 1.7.1.4 | ENSB:tfzvt4LU887IgJp | -
carbonate hydro-lyase (carbon-dioxide-forming) | H+ + H2CO3 ⇌ H2O + CO2 | cytosol | 4.2.1.1 | ENSB:B0M1Yxq221HpThu | -
carbamate hydro-lyase | 2 H+ + Carbamate → CO2 + NH3 | cytosol | 3.5.1.110, 4.2.1.104 | - | -

Subsystem: Nitrogen metabolism